superpathway of N-acetylglucosamine, N-acetylmannosamine and N-acetylneuraminate degradation in an organism or community that the file does not name
Subsystem of 0_base (AuReMe/MeneVal), a genome-scale metabolic model of an organism or community that the file does not name. It holds 5 reactions and 9 genes.
The model file names no subsystems; reactions are grouped by the subsystem or pathway that their identifiers have in BiGG, VMH, KEGG or MetaCyc, so a group may be only a fragment of its pathway.

1. N-acetylneuraminate lyase subunit (ACNEULY-RXN)
   N-acetylneuraminate <=> N-Acetyl-D-mannosamine + pyruvate  (cytosol)
   Genes: c3979 and c3639

2. ATP:N-acyl-D-mannosamine 6-phosphotransferase (NANK-RXN)
   N-Acetyl-D-mannosamine + ATP => H+ + N-acetyl-D-mannosamine 6-phosphate + ADP  (cytosol)
   Genes: c3638 and c3976

3. N-acetyl-D-mannosamine-6-phosphate epimerase (NANE-RXN)
   N-acetyl-D-mannosamine 6-phosphate <=> N-acetyl-D-glucosamine 6-phosphate  (cytosol)
   Genes: c3977

4. N-acetylglucosamine-6-phosphate deacetylase (NAG6PDEACET-RXN)
   H2O + N-acetyl-D-glucosamine 6-phosphate => acetate + D-glucosamine 6-phosphate  (cytosol)
   Genes: (c0752) or (c3892)

5. Glucosamine-6-phosphate isomerase (GLUCOSAMINE-6-P-DEAMIN-RXN)
   H2O + α-D-glucosamine 6-phosphate <=> ammonium + β-D-fructofuranose 6-phosphate  (cytosol)
   Genes: (c0753) or (c4640)